Triacylglycerol Degradation TG(20:1(13Z)/18:3(6Z,9Z,12Z)/18:0) (SMP0013823, PW014687)

Organism: Arabidopsis thaliana
Category: Metabolite Pathway / Metabolic

Summary
In higher plants, the primary seed storage reserve is triacylglycerol rather than carbohydrates. Thus, triacylglycerol degradation is an important pathway from which plants obtain energy for growth. First, triacylglycerol lipase, an enzyme localized to the oil body (storage vacuole) membrane, catalyzes the conversion of a triglyceride into a 1,2-diglyceride. Second, the predicted enzyme diglyceride lipase (coloured orange in the image) is theorized to catalyze the conversion of a 1,2-diglyceride iinto a 2-acylglycerol. Third, a 2-acylglycerol is spontaneously converted into a 1-monoglyceride. Fourth, acylhydrolase catalyzes the conversion of a 1-monoglyceride into glycerol. Fifth, glycerol kinase catalyzes the conversion of glycerol into glycerol 3-phosphate. Sixth, glycerol-3-phosphate dehydrogenase (coloured dark green in the image), localized to the mitochondrial inner membrane, catalyzes the conversion of glycerol 3-phosphate into glycerone phosphate.

Steps
1. Water + TG(20:1(13Z)/18:3(6Z,9Z,12Z)/18:0) => DG(20:1(13Z)/18:3(6Z,9Z,12Z)/0:0) + Stearic acid + Hydrogen Ion; catalysed by triacylglycerol lipase (SDP1); EC 3.1.1.3
2. Water + DG(20:1(13Z)/18:3(6Z,9Z,12Z)/0:0) => MG(0:0/18:3(6Z,9Z,12Z)/0:0) + Hydrogen Ion + Paullinic acid; catalysed by diglyceride lipase (?); EC 3.1.1.34/3.1.1.79
3. MG(0:0/18:3(6Z,9Z,12Z)/0:0) => MG(18:3(6Z,9Z,12Z)/0:0/0:0); spontaneous
4. Water + MG(18:3(6Z,9Z,12Z)/0:0/0:0) => Glycerol + Gamma-Linolenic acid + Hydrogen Ion; catalysed by acylhydrolase (DSEL); EC 3.1.1.23
5. Glycerol + Adenosine triphosphate <=> Adenosine diphosphate + Hydrogen Ion + Glycerol 3-phosphate; catalysed by glycerol kinase (NHO1); EC 2.7.1.30
6. Transport: Glycerol 3-phosphate [Cytosol] => Glycerol 3-phosphate [Mitochondrial Inner Membrane]; transporter: glycerol 3-phosphate transporter (?)
7. Glycerol 3-phosphate + an electron-transfer quinone => Glycerone phosphate + electron-transfer quinol; catalysed by glycerol-3-phosphate dehydrogenase (SDP6); EC 1.1.5.3

Linked pathways
diacylglycerol and triacylglycerol biosynthesis via TG(20:1(13Z)/18:3(6Z,9Z,12Z)/18:0)

Proteins
glycerol kinase (NHO1, Q9M8L4); acylhydrolase (DSEL, O49523); glycerol 3-phosphate transporter (?, Z0Z000); glycerol-3-phosphate dehydrogenase (SDP6, Q9SS48); diglyceride lipase (?, Z0Z000); triacylglycerol lipase (SDP1, Q9LZA6)

Metabolites
Adenosine diphosphate; Adenosine triphosphate; DG(20:1(13Z)/18:3(6Z,9Z,12Z)/0:0); Gamma-Linolenic acid; Glycerol; Glycerol 3-phosphate; Glycerone phosphate; Hydrogen Ion; MG(0:0/18:3(6Z,9Z,12Z)/0:0); MG(18:3(6Z,9Z,12Z)/0:0/0:0); Paullinic acid; Stearic acid; TG(20:1(13Z)/18:3(6Z,9Z,12Z)/18:0); Water; an electron-transfer quinone; electron-transfer quinol

References
PMID 22303259, PMID 21477884, PMID 14756771, PMID 12586344, PMID 11130712, PMID 27862469, PMID 11130713